Reactions with no subsystem in Rhodotorula toruloides (part 5 of 10)
Subsystem of matlab_r5 (LabFisUFV/lista-GEM), a genome-scale metabolic model of Rhodotorula toruloides. It holds 1602 reactions and 307 genes.

- diglyceride (1-16:0, 2-18:2) [endoplasmic reticulum membrane] ⇌ diglyceride (1-16:0, 2-18:2) [mitochondrial membrane]. diglyceride (1-16:0, 2-18:2) transport, ER membrane-mitochondrial membrane, no gene assigned.
- glycerol 3-phosphate [mitochondrion] ⇌ glycerol 3-phosphate [mitochondrial membrane]. glycerol 3-phosphate transport, mitochondrion-mitochondrial membrane, no gene assigned. Modeling reaction required for intercellular transport, gene unknown
- CDP-diacylglycerol (1-16:0, 2-18:3) + glycerol 3-phosphate → 3-(3-sn-phosphatidyl)-sn-glycerol 1-phosphate (1-16:0, 2-18:3) + H+ + CMP in the mitochondrial membrane. phosphatidylglycerolphosphate synthase (1-16:0, 2-18:3), mitochondrial membrane, encoded by RHTO_04998.
- 3-(3-sn-phosphatidyl)-sn-glycerol 1-phosphate (1-16:0, 2-18:3) + H2O → phosphatidylglycerol (1-16:0, 2-18:3) + phosphate in the mitochondrial membrane. PGP phosphatase (1-16:0, 2-18:3), mitochondrial membrane, encoded by RHTO_07538.
- phosphatidylglycerol (1-16:0, 2-18:3) + CDP-diacylglycerol (1-16:0, 2-18:1) → cardiolipin (1-16:0, 2-18:1, 3-16:0, 4-18:3) + H+ + CMP in the mitochondrial membrane. CL synthase (1-16:0, 2-18:1, 3-16:0, 4-18:3), mitochondrial membrane, encoded by RHTO_02172.
- cardiolipin (1-16:0, 2-18:1, 3-16:0, 4-18:3) + H2O → monolysocardiolipin (2-18:1, 3-16:0, 4-18:3) + H+ + palmitate in the mitochondrial membrane. CL (1-16:0, 2-18:1, 3-16:0, 4-18:3) phospholipase (1-position), mitochondrial membrane, no gene assigned.
- CDP-diacylglycerol (1-16:0, 2-18:3) + phosphatidylglycerol (1-16:0, 2-18:3) → cardiolipin (1-16:0, 2-18:3, 3-16:0, 4-18:3) + H+ + CMP in the mitochondrial membrane. CL synthase (1-16:0, 2-18:3, 3-16:0, 4-18:3), mitochondrial membrane, encoded by RHTO_02172.
- cardiolipin (1-16:0, 2-18:3, 3-16:0, 4-18:3) + H2O → monolysocardiolipin (2-18:3, 3-16:0, 4-18:3) + H+ + palmitate in the mitochondrial membrane. CL (1-16:0, 2-18:3, 3-16:0, 4-18:3) phospholipase (1-position), mitochondrial membrane, no gene assigned.
- phosphatidylglycerol (1-16:0, 2-18:3) + H2O → diglyceride (1-16:0, 2-18:3) + H+ + glycerol 3-phosphate in the mitochondrial membrane. PG phospholipase C (1-16:0, 2-18:3), mitochondrial membrane, encoded by RHTO_01245.
- diglyceride (1-16:0, 2-18:3) [endoplasmic reticulum membrane] ⇌ diglyceride (1-16:0, 2-18:3) [mitochondrial membrane]. diglyceride (1-16:0, 2-18:3) transport, ER membrane-mitochondrial membrane, no gene assigned.
- CDP-diacylglycerol (1-18:0, 2-18:1) + glycerol 3-phosphate → 3-(3-sn-phosphatidyl)-sn-glycerol 1-phosphate (1-18:0, 2-18:1) + H+ + CMP in the mitochondrial membrane. phosphatidylglycerolphosphate synthase (1-18:0, 2-18:1), mitochondrial membrane, encoded by RHTO_04998.
- 3-(3-sn-phosphatidyl)-sn-glycerol 1-phosphate (1-18:0, 2-18:1) + H2O → phosphatidylglycerol (1-18:0, 2-18:1) + phosphate in the mitochondrial membrane. PGP phosphatase (1-18:0, 2-18:1), mitochondrial membrane, encoded by RHTO_07538.
- phosphatidylglycerol (1-18:0, 2-18:1) + CDP-diacylglycerol (1-16:0, 2-18:1) → cardiolipin (1-16:0, 2-18:1, 3-18:0, 4-18:1) + H+ + CMP in the mitochondrial membrane. CL synthase (1-16:0, 2-18:1, 3-18:0, 4-18:1), mitochondrial membrane, encoded by RHTO_02172.
- cardiolipin (1-16:0, 2-18:1, 3-18:0, 4-18:1) + H2O → monolysocardiolipin (2-18:1, 3-18:0, 4-18:1) + H+ + palmitate in the mitochondrial membrane. CL (1-16:0, 2-18:1, 3-18:0, 4-18:1) phospholipase (1-position), mitochondrial membrane, no gene assigned.
- CDP-diacylglycerol (1-18:0, 2-18:1) + phosphatidylglycerol (1-18:0, 2-18:1) → cardiolipin (1-18:0, 2-18:1, 3-18:0, 4-18:1) + H+ + CMP in the mitochondrial membrane. CL synthase (1-18:0, 2-18:1, 3-18:0, 4-18:1), mitochondrial membrane, encoded by RHTO_02172.
- cardiolipin (1-18:0, 2-18:1, 3-18:0, 4-18:1) + H2O → monolysocardiolipin (2-18:1, 3-18:0, 4-18:1) + H+ + stearate in the mitochondrial membrane. CL (1-18:0, 2-18:1, 3-18:0, 4-18:1) phospholipase (1-position), mitochondrial membrane, no gene assigned.
- phosphatidylglycerol (1-18:0, 2-18:1) + H2O → diglyceride (1-18:0, 2-18:1) + H+ + glycerol 3-phosphate in the mitochondrial membrane. PG phospholipase C (1-18:0, 2-18:1), mitochondrial membrane, encoded by RHTO_01245.
- diglyceride (1-18:0, 2-18:1) [endoplasmic reticulum membrane] ⇌ diglyceride (1-18:0, 2-18:1) [mitochondrial membrane]. diglyceride (1-18:0, 2-18:1) transport, ER membrane-mitochondrial membrane, no gene assigned.
- CDP-diacylglycerol (1-18:0, 2-18:2) + glycerol 3-phosphate → 3-(3-sn-phosphatidyl)-sn-glycerol 1-phosphate (1-18:0, 2-18:2) + H+ + CMP in the mitochondrial membrane. phosphatidylglycerolphosphate synthase (1-18:0, 2-18:2), mitochondrial membrane, encoded by RHTO_04998.
- 3-(3-sn-phosphatidyl)-sn-glycerol 1-phosphate (1-18:0, 2-18:2) + H2O → phosphatidylglycerol (1-18:0, 2-18:2) + phosphate in the mitochondrial membrane. PGP phosphatase (1-18:0, 2-18:2), mitochondrial membrane, encoded by RHTO_07538.
- phosphatidylglycerol (1-18:0, 2-18:2) + CDP-diacylglycerol (1-16:0, 2-18:1) → cardiolipin (1-16:0, 2-18:1, 3-18:0, 4-18:2) + H+ + CMP in the mitochondrial membrane. CL synthase (1-16:0, 2-18:1, 3-18:0, 4-18:2), mitochondrial membrane, encoded by RHTO_02172.
- cardiolipin (1-16:0, 2-18:1, 3-18:0, 4-18:2) + H2O → monolysocardiolipin (2-18:1, 3-18:0, 4-18:2) + H+ + palmitate in the mitochondrial membrane. CL (1-16:0, 2-18:1, 3-18:0, 4-18:2) phospholipase (1-position), mitochondrial membrane, no gene assigned.
- CDP-diacylglycerol (1-18:0, 2-18:1) + phosphatidylglycerol (1-18:0, 2-18:2) → cardiolipin (1-18:0, 2-18:1, 3-18:0, 4-18:2) + H+ + CMP in the mitochondrial membrane. CL synthase (1-18:0, 2-18:1, 3-18:0, 4-18:2), mitochondrial membrane, encoded by RHTO_02172.
- cardiolipin (1-18:0, 2-18:1, 3-18:0, 4-18:2) + H2O → monolysocardiolipin (2-18:1, 3-18:0, 4-18:2) + H+ + stearate in the mitochondrial membrane. CL (1-18:0, 2-18:1, 3-18:0, 4-18:2) phospholipase (1-position), mitochondrial membrane, no gene assigned.
- CDP-diacylglycerol (1-18:0, 2-18:2) + phosphatidylglycerol (1-18:0, 2-18:2) → cardiolipin (1-18:0, 2-18:2, 3-18:0, 4-18:2) + H+ + CMP in the mitochondrial membrane. CL synthase (1-18:0, 2-18:2, 3-18:0, 4-18:2), mitochondrial membrane, encoded by RHTO_02172.
- cardiolipin (1-18:0, 2-18:2, 3-18:0, 4-18:2) + H2O → monolysocardiolipin (2-18:2, 3-18:0, 4-18:2) + H+ + stearate in the mitochondrial membrane. CL (1-18:0, 2-18:2, 3-18:0, 4-18:2) phospholipase (1-position), mitochondrial membrane, no gene assigned.
- phosphatidylglycerol (1-18:0, 2-18:2) + H2O → diglyceride (1-18:0, 2-18:2) + H+ + glycerol 3-phosphate in the mitochondrial membrane. PG phospholipase C (1-18:0, 2-18:2), mitochondrial membrane, encoded by RHTO_01245.
- diglyceride (1-18:0, 2-18:2) [endoplasmic reticulum membrane] ⇌ diglyceride (1-18:0, 2-18:2) [mitochondrial membrane]. diglyceride (1-18:0, 2-18:2) transport, ER membrane-mitochondrial membrane, no gene assigned.
- CDP-diacylglycerol (1-18:0, 2-18:3) + glycerol 3-phosphate → 3-(3-sn-phosphatidyl)-sn-glycerol 1-phosphate (1-18:0, 2-18:3) + H+ + CMP in the mitochondrial membrane. phosphatidylglycerolphosphate synthase (1-18:0, 2-18:3), mitochondrial membrane, encoded by RHTO_04998.
- 3-(3-sn-phosphatidyl)-sn-glycerol 1-phosphate (1-18:0, 2-18:3) + H2O → phosphatidylglycerol (1-18:0, 2-18:3) + phosphate in the mitochondrial membrane. PGP phosphatase (1-18:0, 2-18:3), mitochondrial membrane, encoded by RHTO_07538.
- phosphatidylglycerol (1-18:0, 2-18:3) + CDP-diacylglycerol (1-16:0, 2-18:1) → cardiolipin (1-16:0, 2-18:1, 3-18:0, 4-18:3) + H+ + CMP in the mitochondrial membrane. CL synthase (1-16:0, 2-18:1, 3-18:0, 4-18:3), mitochondrial membrane, encoded by RHTO_02172.
- cardiolipin (1-16:0, 2-18:1, 3-18:0, 4-18:3) + H2O → monolysocardiolipin (2-18:1, 3-18:0, 4-18:3) + H+ + palmitate in the mitochondrial membrane. CL (1-16:0, 2-18:1, 3-18:0, 4-18:3) phospholipase (1-position), mitochondrial membrane, no gene assigned.
- CDP-diacylglycerol (1-16:0, 2-18:3) + phosphatidylglycerol (1-18:0, 2-18:3) → cardiolipin (1-16:0, 2-18:3, 3-18:0, 4-18:3) + H+ + CMP in the mitochondrial membrane. CL synthase (1-16:0, 2-18:3, 3-18:0, 4-18:3), mitochondrial membrane, encoded by RHTO_02172.
- cardiolipin (1-16:0, 2-18:3, 3-18:0, 4-18:3) + H2O → monolysocardiolipin (2-18:3, 3-18:0, 4-18:3) + H+ + palmitate in the mitochondrial membrane. CL (1-16:0, 2-18:3, 3-18:0, 4-18:3) phospholipase (1-position), mitochondrial membrane, no gene assigned.
- CDP-diacylglycerol (1-18:0, 2-18:1) + phosphatidylglycerol (1-18:0, 2-18:3) → cardiolipin (1-18:0, 2-18:1, 3-18:0, 4-18:3) + H+ + CMP in the mitochondrial membrane. CL synthase (1-18:0, 2-18:1, 3-18:0, 4-18:3), mitochondrial membrane, encoded by RHTO_02172.
- cardiolipin (1-18:0, 2-18:1, 3-18:0, 4-18:3) + H2O → monolysocardiolipin (2-18:1, 3-18:0, 4-18:3) + H+ + stearate in the mitochondrial membrane. CL (1-18:0, 2-18:1, 3-18:0, 4-18:3) phospholipase (1-position), mitochondrial membrane, no gene assigned.
- CDP-diacylglycerol (1-18:0, 2-18:2) + phosphatidylglycerol (1-18:0, 2-18:3) → cardiolipin (1-18:0, 2-18:2, 3-18:0, 4-18:3) + H+ + CMP in the mitochondrial membrane. CL synthase (1-18:0, 2-18:2, 3-18:0, 4-18:3), mitochondrial membrane, encoded by RHTO_02172.
- cardiolipin (1-18:0, 2-18:2, 3-18:0, 4-18:3) + H2O → monolysocardiolipin (2-18:2, 3-18:0, 4-18:3) + H+ + stearate in the mitochondrial membrane. CL (1-18:0, 2-18:2, 3-18:0, 4-18:3) phospholipase (1-position), mitochondrial membrane, no gene assigned.
- CDP-diacylglycerol (1-18:0, 2-18:3) + phosphatidylglycerol (1-18:0, 2-18:3) → cardiolipin (1-18:0, 2-18:3, 3-18:0, 4-18:3) + H+ + CMP in the mitochondrial membrane. CL synthase (1-18:0, 2-18:3, 3-18:0, 4-18:3), mitochondrial membrane, encoded by RHTO_02172.
- cardiolipin (1-18:0, 2-18:3, 3-18:0, 4-18:3) + H2O → monolysocardiolipin (2-18:3, 3-18:0, 4-18:3) + H+ + stearate in the mitochondrial membrane. CL (1-18:0, 2-18:3, 3-18:0, 4-18:3) phospholipase (1-position), mitochondrial membrane, no gene assigned.
- phosphatidylglycerol (1-18:0, 2-18:3) + H2O → diglyceride (1-18:0, 2-18:3) + H+ + glycerol 3-phosphate in the mitochondrial membrane. PG phospholipase C (1-18:0, 2-18:3), mitochondrial membrane, encoded by RHTO_01245.
- diglyceride (1-18:0, 2-18:3) [endoplasmic reticulum membrane] ⇌ diglyceride (1-18:0, 2-18:3) [mitochondrial membrane]. diglyceride (1-18:0, 2-18:3) transport, ER membrane-mitochondrial membrane, no gene assigned.
- phosphatidylglycerol (1-18:0, 2-18:3) [mitochondrial membrane] → 0.27843 C18:3 chain [cytoplasm] + 0.77303 phosphatidylglycerol backbone [mitochondrial membrane] + 0.28448 C18:0 chain [cytoplasm]. phosphatidylglycerol (1-18:0, 2-18:3) [mitochondrial membrane] SLIME rxn, no gene assigned.
- phosphatidylglycerol backbone [mitochondrial membrane] → phosphatidylglycerol backbone [cytoplasm]. phosphatidylglycerol transport, no gene assigned. Modeling reaction required for intercellular transport, gene unknown
- phosphatidylglycerol (1-18:0, 2-18:2) [mitochondrial membrane] → 0.28044 C18:2 chain [cytoplasm] + 0.77504 phosphatidylglycerol backbone [mitochondrial membrane] + 0.28448 C18:0 chain [cytoplasm]. phosphatidylglycerol (1-18:0, 2-18:2) [mitochondrial membrane] SLIME rxn, no gene assigned.
- phosphatidylglycerol (1-18:0, 2-18:1) [mitochondrial membrane] → 0.77706 phosphatidylglycerol backbone [mitochondrial membrane] + 0.28448 C18:0 chain [cytoplasm] + 0.28246 C18:1 chain [cytoplasm]. phosphatidylglycerol (1-18:0, 2-18:1) [mitochondrial membrane] SLIME rxn, no gene assigned.
- phosphatidylglycerol (1-16:0, 2-18:3) [mitochondrial membrane] → 0.27843 C18:3 chain [cytoplasm] + 0.74497 phosphatidylglycerol backbone [mitochondrial membrane] + 0.25642 C16:0 chain [cytoplasm]. phosphatidylglycerol (1-16:0, 2-18:3) [mitochondrial membrane] SLIME rxn, no gene assigned.
- phosphatidylglycerol (1-16:0, 2-18:2) [mitochondrial membrane] → 0.28044 C18:2 chain [cytoplasm] + 0.74698 phosphatidylglycerol backbone [mitochondrial membrane] + 0.25642 C16:0 chain [cytoplasm]. phosphatidylglycerol (1-16:0, 2-18:2) [mitochondrial membrane] SLIME rxn, no gene assigned.
- phosphatidate (1-16:0, 2-18:2) [endoplasmic reticulum membrane] ⇌ phosphatidate (1-16:0, 2-18:2) [vacuolar membrane]. phosphatidate (1-16:0, 2-18:2) transport, ER membrane-vacuolar membrane, no gene assigned.
- phosphatidate (1-16:0, 2-18:2) + ATP ⇌ 1,2-diacylglycerol 3-diphosphate (1-16:0, 2-18:2) + ADP in the vacuolar membrane. PA kinase (1-16:0, 2-18:2), vacuolar membrane, no gene assigned.
- 1,2-diacylglycerol 3-diphosphate (1-16:0, 2-18:2) + H2O → phosphatidate (1-16:0, 2-18:2) + phosphate + H+ in the vacuolar membrane. DGPP phosphatase (1-16:0, 2-18:2), vacuolar membrane, encoded by RHTO_06122.
- phosphatidate (1-16:0, 2-18:2) + H2O → diglyceride (1-16:0, 2-18:2) + phosphate in the vacuolar membrane. PA phosphatase (1-16:0, 2-18:2), vacuolar membrane, encoded by RHTO_05653 or RHTO_06122.
- diglyceride (1-16:0, 2-18:2) [endoplasmic reticulum membrane] ⇌ diglyceride (1-16:0, 2-18:2) [vacuolar membrane]. diglyceride (1-16:0, 2-18:2) transport, ER membrane-vacuolar membrane, no gene assigned.
- CDP [cytoplasm] ⇌ CDP [endoplasmic reticulum membrane]. CDP transport, cytoplasm-ER membrane, no gene assigned. Modeling reaction required for intercellular transport, gene unknown
- diglyceride (1-16:0, 2-18:2) + oleoyl-CoA → triglyceride (1-16:0, 2-18:2, 3-18:1) + CoA in the endoplasmic reticulum membrane. diacylglycerol acyltransferase (1-16:0, 2-18:2, 3-18:1), endoplasmic reticulum membrane, encoded by RHTO_00726 or RHTO_01962.
- triglyceride (1-16:0, 2-18:2, 3-18:1) [endoplasmic reticulum membrane] → 0.28044 C18:2 chain [cytoplasm] + 0.85737 triglyceride backbone [cytoplasm] + 0.25642 C16:0 chain [cytoplasm] + 0.28246 C18:1 chain [cytoplasm]. triglyceride (1-16:0, 2-18:2, 3-18:1) [endoplasmic reticulum membrane] SLIME rxn, no gene assigned.
- diglyceride (1-16:0, 2-18:2) + CDP-ethanolamine → phosphatidylethanolamine (1-16:0, 2-18:2) + H+ + CMP in the endoplasmic reticulum membrane. ethanolaminephosphotransferase (1-16:0, 2-18:2), endoplasmic reticulum membrane, encoded by RHTO_06571.
- phosphatidylethanolamine (1-16:0, 2-18:2) + S-adenosyl-L-methionine → phosphatidyl-N-methylethanolamine (1-16:0, 2-18:2) + H+ + S-adenosyl-L-homocysteine in the endoplasmic reticulum membrane. PE methyltransferase (1-16:0, 2-18:2), endoplasmic reticulum membrane, encoded by RHTO_03783.
- phosphatidyl-N-methylethanolamine (1-16:0, 2-18:2) + S-adenosyl-L-methionine → phosphatidyl-N,N-dimethylethanolamine (1-16:0, 2-18:2) + H+ + S-adenosyl-L-homocysteine in the endoplasmic reticulum membrane. phosphatidyl-N-methylethanolamine methyltransferase (1-16:0, 2-18:2), endoplasmic reticulum membrane, encoded by RHTO_03783.
- phosphatidyl-N,N-dimethylethanolamine (1-16:0, 2-18:2) + S-adenosyl-L-methionine → phosphatidylcholine (1-16:0, 2-18:2) + H+ + S-adenosyl-L-homocysteine in the endoplasmic reticulum membrane. phosphatidyl-N,N-dimethylethanolamine methyltransferase (1-16:0, 2-18:2), endoplasmic reticulum membrane, encoded by RHTO_03783.
- phosphatidylethanolamine (1-16:0, 2-18:2) [endoplasmic reticulum membrane] ⇌ phosphatidylethanolamine (1-16:0, 2-18:2) [cell envelope]. phosphatidylethanolamine (1-16:0, 2-18:2) transport, ER membrane-cell envelope, no gene assigned.
- phosphatidylethanolamine (1-16:0, 2-18:2) + H2O → linoleate + H+ + 1-acylglycerophosphoethanolamine (16:0) in the cell envelope. PE phospholipase B (1-16:0, 2-18:2), cell envelope, encoded by RHTO_04785.
- H2O + 1-acylglycerophosphoethanolamine (16:0) → H+ + palmitate + sn-glycero-3-phosphoethanolamine in the cell envelope. LPE phospholipase B (16:0), cell envelope, encoded by RHTO_04785.
- phosphatidylethanolamine (1-16:0, 2-18:2) [endoplasmic reticulum membrane] → 0.28044 C18:2 chain [cytoplasm] + 0.71597 phosphatidylethanolamine backbone [cytoplasm] + 0.25642 C16:0 chain [cytoplasm]. phosphatidylethanolamine (1-16:0, 2-18:2) [endoplasmic reticulum membrane] SLIME rxn, no gene assigned.
- phosphatidylethanolamine backbone [endoplasmic reticulum membrane] ⇌ phosphatidylethanolamine backbone [cytoplasm]. phosphatidylethanolamine transport, ER membrane-cytoplasm, no gene assigned. Modeling reaction required for intercellular transport, gene unknown
- diglyceride (1-16:0, 2-18:2) [endoplasmic reticulum membrane] ⇌ diglyceride (1-16:0, 2-18:2) [cytoplasm]. diglyceride (1-16:0, 2-18:2) transport, ER membrane-cytoplasm, no gene assigned.
- diglyceride (1-16:0, 2-18:2) [endoplasmic reticulum membrane] → 0.28044 C18:2 chain [cytoplasm] + 0.59292 diglyceride backbone [endoplasmic reticulum membrane] + 0.25642 C16:0 chain [cytoplasm]. diglyceride (1-16:0, 2-18:2) [endoplasmic reticulum membrane] SLIME rxn, no gene assigned.
- diglyceride backbone [endoplasmic reticulum membrane] → diglyceride backbone [cytoplasm]. diglyceride transport, no gene assigned. Modeling reaction required for intercellular transport, gene unknown
- phosphatidylcholine (1-18:0, 2-18:2) [endoplasmic reticulum membrane] ⇌ phosphatidylcholine (1-18:0, 2-18:2) [cell envelope]. phosphatidylcholine (1-18:0, 2-18:2) transport, ER membrane-cell envelope, no gene assigned.
- phosphatidylcholine (1-18:0, 2-18:2) + H2O → linoleate + H+ + 1-acylglycerophosphocholine (18:0) in the cell envelope. PC phospholipase B (1-18:0, 2-18:2), cell envelope, encoded by RHTO_04785.
- H2O + 1-acylglycerophosphocholine (18:0) → H+ + sn-glycero-3-phosphocholine + stearate in the cell envelope. LPC phospholipase B (18:0), cell envelope, encoded by RHTO_04785.
- phosphatidylcholine (1-18:0, 2-18:2) + H2O → phosphatidate (1-18:0, 2-18:2) + choline + H+ in the cell envelope. PC phospholipase D (1-18:0, 2-18:2), cell envelope, encoded by RHTO_04526 or RHTO_05769.
- phosphatidate (1-18:0, 2-18:2) [endoplasmic reticulum membrane] ⇌ phosphatidate (1-18:0, 2-18:2) [cell envelope]. phosphatidate (1-18:0, 2-18:2) transport, ER membrane-cell envelope, no gene assigned.
- phosphatidylcholine (1-18:0, 2-18:2) [endoplasmic reticulum membrane] ⇌ phosphatidylcholine (1-18:0, 2-18:2) [lipid particle]. phosphatidylcholine (1-18:0, 2-18:2) transport, ER membrane-lipid particle, no gene assigned.
- phosphatidylcholine (1-18:0, 2-18:2) [endoplasmic reticulum membrane] ⇌ phosphatidylcholine (1-18:0, 2-18:2) [mitochondrial membrane]. phosphatidylcholine (1-18:0, 2-18:2) transport, ER membrane-mitochondrial membrane, no gene assigned.
- phosphatidylcholine (1-18:0, 2-18:2) [endoplasmic reticulum membrane] → 0.28044 C18:2 chain [cytoplasm] + 0.77011 phosphatidylcholine backbone [cytoplasm] + 0.28448 C18:0 chain [cytoplasm]. phosphatidylcholine (1-18:0, 2-18:2) [endoplasmic reticulum membrane] SLIME rxn, no gene assigned.
- diglyceride (1-18:0, 2-18:2) + CTP → phosphatidate (1-18:0, 2-18:2) + H+ + CDP in the endoplasmic reticulum membrane. DAG kinase (1-18:0, 2-18:2), endoplasmic reticulum membrane, encoded by RHTO_06970.
- phosphatidate (1-18:0, 2-18:2) [endoplasmic reticulum membrane] ⇌ phosphatidate (1-18:0, 2-18:2) [Golgi membrane]. phosphatidate (1-18:0, 2-18:2) transport, ER membrane-Golgi membrane, no gene assigned.
- phosphatidate (1-18:0, 2-18:2) [endoplasmic reticulum membrane] ⇌ phosphatidate (1-18:0, 2-18:2) [mitochondrial membrane]. phosphatidate (1-18:0, 2-18:2) transport, ER membrane-mitochondrial membrane, no gene assigned.
- phosphatidate (1-18:0, 2-18:2) + CTP + H+ ⇌ CDP-diacylglycerol (1-18:0, 2-18:2) + diphosphate in the mitochondrial membrane. CDP-diacylglycerol synthase (1-18:0, 2-18:2), mitochondrial membrane, encoded by RHTO_01718.
- phosphatidate (1-18:0, 2-18:2) [endoplasmic reticulum membrane] ⇌ phosphatidate (1-18:0, 2-18:2) [vacuolar membrane]. phosphatidate (1-18:0, 2-18:2) transport, ER membrane-vacuolar membrane, no gene assigned.
- phosphatidate (1-18:0, 2-18:2) + ATP ⇌ 1,2-diacylglycerol 3-diphosphate (1-18:0, 2-18:2) + ADP in the vacuolar membrane. PA kinase (1-18:0, 2-18:2), vacuolar membrane, no gene assigned.
- 1,2-diacylglycerol 3-diphosphate (1-18:0, 2-18:2) + H2O → phosphatidate (1-18:0, 2-18:2) + phosphate + H+ in the vacuolar membrane. DGPP phosphatase (1-18:0, 2-18:2), vacuolar membrane, encoded by RHTO_06122.
- phosphatidate (1-18:0, 2-18:2) + H2O → diglyceride (1-18:0, 2-18:2) + phosphate in the vacuolar membrane. PA phosphatase (1-18:0, 2-18:2), vacuolar membrane, encoded by RHTO_05653 or RHTO_06122.
- diglyceride (1-18:0, 2-18:2) [endoplasmic reticulum membrane] ⇌ diglyceride (1-18:0, 2-18:2) [vacuolar membrane]. diglyceride (1-18:0, 2-18:2) transport, ER membrane-vacuolar membrane, no gene assigned.
- diglyceride (1-18:0, 2-18:2) + oleoyl-CoA → triglyceride (1-18:0, 2-18:2, 3-18:1) + CoA in the endoplasmic reticulum membrane. diacylglycerol acyltransferase (1-18:0, 2-18:2, 3-18:1), endoplasmic reticulum membrane, encoded by RHTO_00726 or RHTO_01962.
- triglyceride (1-18:0, 2-18:2, 3-18:1) [endoplasmic reticulum membrane] → 0.28044 C18:2 chain [cytoplasm] + 0.88543 triglyceride backbone [cytoplasm] + 0.28448 C18:0 chain [cytoplasm] + 0.28246 C18:1 chain [cytoplasm]. triglyceride (1-18:0, 2-18:2, 3-18:1) [endoplasmic reticulum membrane] SLIME rxn, no gene assigned.
- diglyceride (1-18:0, 2-18:2) + CDP-ethanolamine → phosphatidylethanolamine (1-18:0, 2-18:2) + H+ + CMP in the endoplasmic reticulum membrane. ethanolaminephosphotransferase (1-18:0, 2-18:2), endoplasmic reticulum membrane, encoded by RHTO_06571.
- phosphatidylethanolamine (1-18:0, 2-18:2) + S-adenosyl-L-methionine → phosphatidyl-N-methylethanolamine (1-18:0, 2-18:2) + H+ + S-adenosyl-L-homocysteine in the endoplasmic reticulum membrane. PE methyltransferase (1-18:0, 2-18:2), endoplasmic reticulum membrane, encoded by RHTO_03783.
- phosphatidyl-N-methylethanolamine (1-18:0, 2-18:2) + S-adenosyl-L-methionine → phosphatidyl-N,N-dimethylethanolamine (1-18:0, 2-18:2) + H+ + S-adenosyl-L-homocysteine in the endoplasmic reticulum membrane. phosphatidyl-N-methylethanolamine methyltransferase (1-18:0, 2-18:2), endoplasmic reticulum membrane, encoded by RHTO_03783.
- phosphatidyl-N,N-dimethylethanolamine (1-18:0, 2-18:2) + S-adenosyl-L-methionine → phosphatidylcholine (1-18:0, 2-18:2) + H+ + S-adenosyl-L-homocysteine in the endoplasmic reticulum membrane. phosphatidyl-N,N-dimethylethanolamine methyltransferase (1-18:0, 2-18:2), endoplasmic reticulum membrane, encoded by RHTO_03783.
- phosphatidylethanolamine (1-18:0, 2-18:2) [endoplasmic reticulum membrane] ⇌ phosphatidylethanolamine (1-18:0, 2-18:2) [cell envelope]. phosphatidylethanolamine (1-18:0, 2-18:2) transport, ER membrane-cell envelope, no gene assigned.
- phosphatidylethanolamine (1-18:0, 2-18:2) + H2O → linoleate + H+ + 1-acylglycerophosphoethanolamine (18:0) in the cell envelope. PE phospholipase B (1-18:0, 2-18:2), cell envelope, encoded by RHTO_04785.
- H2O + 1-acylglycerophosphoethanolamine (18:0) → H+ + stearate + sn-glycero-3-phosphoethanolamine in the cell envelope. LPE phospholipase B (18:0), cell envelope, encoded by RHTO_04785.
- phosphatidylethanolamine (1-18:0, 2-18:2) [endoplasmic reticulum membrane] → 0.28044 C18:2 chain [cytoplasm] + 0.74403 phosphatidylethanolamine backbone [cytoplasm] + 0.28448 C18:0 chain [cytoplasm]. phosphatidylethanolamine (1-18:0, 2-18:2) [endoplasmic reticulum membrane] SLIME rxn, no gene assigned.
- diglyceride (1-18:0, 2-18:2) [endoplasmic reticulum membrane] ⇌ diglyceride (1-18:0, 2-18:2) [cytoplasm]. diglyceride (1-18:0, 2-18:2) transport, ER membrane-cytoplasm, no gene assigned.
- diglyceride (1-18:0, 2-18:2) [endoplasmic reticulum membrane] → 0.28044 C18:2 chain [cytoplasm] + 0.62098 diglyceride backbone [endoplasmic reticulum membrane] + 0.28448 C18:0 chain [cytoplasm]. diglyceride (1-18:0, 2-18:2) [endoplasmic reticulum membrane] SLIME rxn, no gene assigned.
- linolenoyl-CoA + 1-acyl-sn-glycerol 3-phosphate (18:0) → phosphatidate (1-18:0, 2-18:3) + CoA in the endoplasmic reticulum membrane. 1-acyl-sn-glycerol-3-phosphate acyltransferase (1-18:0, 2-18:3), endoplasmic reticulum membrane, encoded by RHTO_05332 or RHTO_06718.
- phosphatidate (1-18:0, 2-18:3) + H+ + CTP ⇌ CDP-diacylglycerol (1-18:0, 2-18:3) + diphosphate in the endoplasmic reticulum membrane. CDP-diacylglycerol synthase (1-18:0, 2-18:3), endoplasmic reticulum membrane, encoded by RHTO_01718.
- CDP-diacylglycerol (1-18:0, 2-18:3) + myo-inositol → 1-phosphatidyl-1D-myo-inositol (1-18:0, 2-18:3) + H+ + CMP in the endoplasmic reticulum membrane. PI synthase (1-18:0, 2-18:3), endoplasmic reticulum membrane, encoded by RHTO_02741.
- 1-phosphatidyl-1D-myo-inositol (1-18:0, 2-18:3) [endoplasmic reticulum membrane] ⇌ 1-phosphatidyl-1D-myo-inositol (1-18:0, 2-18:3) [cytoplasm]. 1-phosphatidyl-1D-myo-inositol (1-18:0, 2-18:3) transport, ER membrane-cytoplasm, no gene assigned.
- 1-phosphatidyl-1D-myo-inositol (1-18:0, 2-18:3) [endoplasmic reticulum membrane] ⇌ 1-phosphatidyl-1D-myo-inositol (1-18:0, 2-18:3) [cell envelope]. 1-phosphatidyl-1D-myo-inositol (1-18:0, 2-18:3) transport, ER membrane-cell envelope, no gene assigned.
- 1-phosphatidyl-1D-myo-inositol (1-18:0, 2-18:3) + ATP → 1-phosphatidyl-1D-myo-inositol 4-phosphate (1-18:0, 2-18:3) + H+ + ADP in the cell envelope. phosphatidylinositol 4-kinase (1-18:0, 2-18:3), cell envelope, encoded by RHTO_02338 or RHTO_02780 or RHTO_03971.
- 1-phosphatidyl-1D-myo-inositol 4-phosphate (1-18:0, 2-18:3) + ATP → 1-phosphatidyl-1D-myo-inositol 4,5-bisphosphate (1-18:0, 2-18:3) + H+ + ADP in the cell envelope. PI 4-P 5-kinase (1-18:0, 2-18:3), cell envelope, encoded by RHTO_00646.
- 1-phosphatidyl-1D-myo-inositol 4,5-bisphosphate (1-18:0, 2-18:3) + H2O → 1-phosphatidyl-1D-myo-inositol 4-phosphate (1-18:0, 2-18:3) + phosphate in the cell envelope. PI 4,5-P2 phosphatase (1-18:0, 2-18:3), cell envelope, encoded by RHTO_02964.
- 1-phosphatidyl-1D-myo-inositol 4-phosphate (1-18:0, 2-18:3) + H2O → 1-phosphatidyl-1D-myo-inositol (1-18:0, 2-18:3) + phosphate in the cell envelope. PI 4-P phosphatase (1-18:0, 2-18:3), cell envelope, encoded by RHTO_02964.
- 1-phosphatidyl-1D-myo-inositol (1-18:0, 2-18:3) + H2O → linolenate + H+ + 1-acylglycerophosphoinositol (18:0) in the cell envelope. PI phospholipase B (1-18:0, 2-18:3), cell envelope, encoded by RHTO_04785.
- 1-phosphatidyl-1D-myo-inositol 4-phosphate (1-18:0, 2-18:3) [cell envelope] ⇌ 1-phosphatidyl-1D-myo-inositol 4-phosphate (1-18:0, 2-18:3) [cytoplasm]. 1-phosphatidyl-1D-myo-inositol 4-phosphate (1-18:0, 2-18:3) transport, cell envelope-cytoplasm, no gene assigned.
- 1-phosphatidyl-1D-myo-inositol 4-phosphate (1-18:0, 2-18:3) [cell envelope] ⇌ 1-phosphatidyl-1D-myo-inositol 4-phosphate (1-18:0, 2-18:3) [endoplasmic reticulum membrane]. 1-phosphatidyl-1D-myo-inositol 4-phosphate (1-18:0, 2-18:3) transport, cell envelope-endoplasmic reticulum membrane, no gene assigned.
- 1-phosphatidyl-1D-myo-inositol 4-phosphate (1-18:0, 2-18:3) + H2O → 1-phosphatidyl-1D-myo-inositol (1-18:0, 2-18:3) + phosphate in the endoplasmic reticulum membrane. PI 4-P phosphatase (1-18:0, 2-18:3), endoplasmic reticulum membrane, encoded by RHTO_02964.
- 1-phosphatidyl-1D-myo-inositol (1-18:0, 2-18:3) [endoplasmic reticulum membrane] ⇌ 1-phosphatidyl-1D-myo-inositol (1-18:0, 2-18:3) [Golgi membrane]. 1-phosphatidyl-1D-myo-inositol (1-18:0, 2-18:3) transport, ER membrane-Golgi membrane, no gene assigned.
- 1-phosphatidyl-1D-myo-inositol (1-18:0, 2-18:3) [Golgi membrane] + ceramide-1 (C24) [Golgi] → diglyceride (1-18:0, 2-18:3) [Golgi membrane] + inositol-P-ceramide A (C24) [Golgi]. IPC synthase (PI (1-18:0, 2-18:3) ceramide-1 (C24)), encoded by RHTO_02119 and RHTO_06200.
- diglyceride (1-18:0, 2-18:3) [endoplasmic reticulum membrane] ⇌ diglyceride (1-18:0, 2-18:3) [Golgi membrane]. diglyceride (1-18:0, 2-18:3) transport, ER membrane-Golgi membrane, no gene assigned.
- 1-phosphatidyl-1D-myo-inositol (1-18:0, 2-18:3) [Golgi membrane] + ceramide-1 (C26) [Golgi] → diglyceride (1-18:0, 2-18:3) [Golgi membrane] + inositol-P-ceramide A (C26) [Golgi]. IPC synthase (PI (1-18:0, 2-18:3) ceramide-1 (C26)), encoded by RHTO_02119 and RHTO_06200.
- 1-phosphatidyl-1D-myo-inositol (1-18:0, 2-18:3) + ATP → 1-phosphatidyl-1D-myo-inositol 4-phosphate (1-18:0, 2-18:3) + H+ + ADP in the Golgi membrane. phosphatidylinositol 4-kinase (1-18:0, 2-18:3), Golgi membrane, encoded by (RHTO_04987 and RHTO_02780) or RHTO_03971.
- 1-phosphatidyl-1D-myo-inositol 4-phosphate (1-18:0, 2-18:3) + H2O → 1-phosphatidyl-1D-myo-inositol (1-18:0, 2-18:3) + phosphate in the Golgi membrane. PI 4-P phosphatase (1-18:0, 2-18:3), Golgi membrane, encoded by RHTO_03093 or RHTO_06596.
- 1-phosphatidyl-1D-myo-inositol (1-18:0, 2-18:3) [endoplasmic reticulum membrane] ⇌ 1-phosphatidyl-1D-myo-inositol (1-18:0, 2-18:3) [nucleus]. 1-phosphatidyl-1D-myo-inositol (1-18:0, 2-18:3) transport, ER membrane-nucleus, no gene assigned.
- 1-phosphatidyl-1D-myo-inositol (1-18:0, 2-18:3) + ATP → 1-phosphatidyl-1D-myo-inositol 4-phosphate (1-18:0, 2-18:3) + ADP + H+ in the nucleus. phosphatidylinositol 4-kinase (1-18:0, 2-18:3), nucleus, encoded by RHTO_02780 or RHTO_03971.
- 1-phosphatidyl-1D-myo-inositol 4-phosphate (1-18:0, 2-18:3) + ATP → 1-phosphatidyl-1D-myo-inositol 4,5-bisphosphate (1-18:0, 2-18:3) + ADP + H+ in the nucleus. PI 4-P 5-kinase (1-18:0, 2-18:3), nucleus, encoded by RHTO_00646.
- 1-phosphatidyl-1D-myo-inositol 4,5-bisphosphate (1-18:0, 2-18:3) + H2O → diglyceride (1-18:0, 2-18:3) + 1D-myo-inositol 1,4,5-trisphosphate + H+ in the nucleus. PI 4,5-P2 phospholipase C (1-18:0, 2-18:3), nucleus, encoded by RHTO_03876.
- diglyceride (1-18:0, 2-18:3) [endoplasmic reticulum membrane] ⇌ diglyceride (1-18:0, 2-18:3) [nucleus]. diglyceride (1-18:0, 2-18:3) transport, ER membrane-nucleus, no gene assigned.
- 1-phosphatidyl-1D-myo-inositol 4,5-bisphosphate (1-18:0, 2-18:3) [cytoplasm] ⇌ 1-phosphatidyl-1D-myo-inositol 4,5-bisphosphate (1-18:0, 2-18:3) [nucleus]. 1-phosphatidyl-1D-myo-inositol 4,5-bisphosphate (1-18:0, 2-18:3) transport, cytoplasm-nucleus, no gene assigned.
- 1-phosphatidyl-1D-myo-inositol (1-18:0, 2-18:3) [endoplasmic reticulum membrane] ⇌ 1-phosphatidyl-1D-myo-inositol (1-18:0, 2-18:3) [vacuolar membrane]. 1-phosphatidyl-1D-myo-inositol (1-18:0, 2-18:3) transport, ER membrane-vacuolar membrane, no gene assigned.
- 1-phosphatidyl-1D-myo-inositol (1-18:0, 2-18:3) + ATP → 1-phosphatidyl-1D-myo-inositol 3-phosphate (1-18:0, 2-18:3) + H+ + ADP in the vacuolar membrane. phosphatidylinositol 3-kinase (1-18:0, 2-18:3), vacuolar membrane, encoded by RHTO_00351 and RHTO_02082.
- 1-phosphatidyl-1D-myo-inositol 3-phosphate (1-18:0, 2-18:3) + ATP → 1-phosphatidyl-1D-myo-inositol 3,5-bisphosphate (1-18:0, 2-18:3) + H+ + ADP in the vacuolar membrane. PI 3-P 5-kinase (1-18:0, 2-18:3), vacuolar membrane, encoded by RHTO_03528.
- 1-phosphatidyl-1D-myo-inositol 3,5-bisphosphate (1-18:0, 2-18:3) + H2O → 1-phosphatidyl-1D-myo-inositol 3-phosphate (1-18:0, 2-18:3) + phosphate in the vacuolar membrane. PI 3,5-P2 phosphatase (1-18:0, 2-18:3), vacuolar membrane, encoded by RHTO_02964.
- 1-phosphatidyl-1D-myo-inositol 3-phosphate (1-18:0, 2-18:3) [vacuolar membrane] ⇌ 1-phosphatidyl-1D-myo-inositol 3-phosphate (1-18:0, 2-18:3) [endoplasmic reticulum membrane]. 1-phosphatidyl-1D-myo-inositol 3-phosphate (1-18:0, 2-18:3) transport, vacuolar membrane-endoplasmic reticulum membrane, no gene assigned.
- 1-phosphatidyl-1D-myo-inositol 3-phosphate (1-18:0, 2-18:3) [vacuolar membrane] ⇌ 1-phosphatidyl-1D-myo-inositol 3-phosphate (1-18:0, 2-18:3) [Golgi membrane]. 1-phosphatidyl-1D-myo-inositol 3-phosphate (1-18:0, 2-18:3) transport, vacuolar membrane-Golgi membrane, no gene assigned.
- 1-phosphatidyl-1D-myo-inositol 3-phosphate (1-18:0, 2-18:3) + H2O → 1-phosphatidyl-1D-myo-inositol (1-18:0, 2-18:3) + phosphate in the Golgi membrane. PI 3-P phosphatase (1-18:0, 2-18:3), Golgi membrane, encoded by RHTO_02964.
- 1-phosphatidyl-1D-myo-inositol 3,5-bisphosphate (1-18:0, 2-18:3) [vacuolar membrane] ⇌ 1-phosphatidyl-1D-myo-inositol 3,5-bisphosphate (1-18:0, 2-18:3) [cytoplasm]. 1-phosphatidyl-1D-myo-inositol 3,5-bisphosphate (1-18:0, 2-18:3) transport, vacuolar membrane-cytoplasm, no gene assigned.
- 1-phosphatidyl-1D-myo-inositol 3,5-bisphosphate (1-18:0, 2-18:3) [vacuolar membrane] ⇌ 1-phosphatidyl-1D-myo-inositol 3,5-bisphosphate (1-18:0, 2-18:3) [cell envelope]. 1-phosphatidyl-1D-myo-inositol 3,5-bisphosphate (1-18:0, 2-18:3) transport, vacuolar membrane-cell envelope, no gene assigned.
- 1-phosphatidyl-1D-myo-inositol 3,5-bisphosphate (1-18:0, 2-18:3) + H2O → 1-phosphatidyl-1D-myo-inositol 3-phosphate (1-18:0, 2-18:3) + phosphate in the cell envelope. PI 3,5-P2 phosphatase (1-18:0, 2-18:3), cell envelope, encoded by RHTO_02964.
- 1-phosphatidyl-1D-myo-inositol 3-phosphate (1-18:0, 2-18:3) + H2O → 1-phosphatidyl-1D-myo-inositol (1-18:0, 2-18:3) + phosphate in the cell envelope. PI 3-P phosphatase (1-18:0, 2-18:3), cell envelope, encoded by RHTO_02964.
- 1-phosphatidyl-1D-myo-inositol (1-18:0, 2-18:3) + ATP → 1-phosphatidyl-1D-myo-inositol 4-phosphate (1-18:0, 2-18:3) + H+ + ADP in the vacuolar membrane. phosphatidylinositol 4-kinase (1-18:0, 2-18:3), vacuolar membrane, encoded by RHTO_02338.
- 1-phosphatidyl-1D-myo-inositol (1-18:0, 2-18:3) [endoplasmic reticulum membrane] → 0.27843 C18:3 chain [cytoplasm] + 0.86109 1-phosphatidyl-1D-myo-inositol backbone [cytoplasm] + 0.28448 C18:0 chain [cytoplasm]. 1-phosphatidyl-1D-myo-inositol (1-18:0, 2-18:3) [endoplasmic reticulum membrane] SLIME rxn, no gene assigned.
- 1-phosphatidyl-1D-myo-inositol 4,5-bisphosphate (1-18:0, 2-18:3) [cytoplasm] ⇌ 1-phosphatidyl-1D-myo-inositol 4,5-bisphosphate (1-18:0, 2-18:3) [cell envelope]. 1-phosphatidyl-1D-myo-inositol 4,5-bisphosphate (1-18:0, 2-18:3) transport, cytoplasm-cell envelope, no gene assigned.
- CDP-diacylglycerol (1-18:0, 2-18:3) + L-serine → phosphatidyl-L-serine (1-18:0, 2-18:3) + H+ + CMP in the endoplasmic reticulum membrane. PS synthase (1-18:0, 2-18:3), endoplasmic reticulum membrane, encoded by RHTO_00574.
- phosphatidyl-L-serine (1-18:0, 2-18:3) [endoplasmic reticulum membrane] ⇌ phosphatidyl-L-serine (1-18:0, 2-18:3) [cell envelope]. phosphatidyl-L-serine (1-18:0, 2-18:3) transport, ER membrane-cell envelope, no gene assigned.
- phosphatidyl-L-serine (1-18:0, 2-18:3) + H2O → linolenate + H+ + 1-acylglycerophosphoserine (18:0) in the cell envelope. PS phospholipase B (1-18:0, 2-18:3), cell envelope, encoded by RHTO_04785.
- phosphatidyl-L-serine (1-18:0, 2-18:3) [endoplasmic reticulum membrane] ⇌ phosphatidyl-L-serine (1-18:0, 2-18:3) [mitochondrial membrane]. phosphatidyl-L-serine (1-18:0, 2-18:3) transport, ER membrane-mitochondrial membrane, no gene assigned.
- phosphatidyl-L-serine (1-18:0, 2-18:3) + H+ → phosphatidylethanolamine (1-18:0, 2-18:3) + CO2 in the mitochondrial membrane. PS decarboxylase (1-18:0, 2-18:3), mitochondrial membrane, encoded by RHTO_07994.
- phosphatidylethanolamine (1-18:0, 2-18:3) [endoplasmic reticulum membrane] ⇌ phosphatidylethanolamine (1-18:0, 2-18:3) [mitochondrial membrane]. phosphatidylethanolamine (1-18:0, 2-18:3) transport, ER membrane-mitochondrial membrane, no gene assigned.
- phosphatidyl-L-serine (1-18:0, 2-18:3) [endoplasmic reticulum membrane] ⇌ phosphatidyl-L-serine (1-18:0, 2-18:3) [vacuolar membrane]. phosphatidyl-L-serine (1-18:0, 2-18:3) transport, ER membrane-vacuolar membrane, no gene assigned.
- phosphatidyl-L-serine (1-18:0, 2-18:3) + H+ → phosphatidylethanolamine (1-18:0, 2-18:3) + CO2 in the vacuolar membrane. PS decarboxylase (1-18:0, 2-18:3), vacuolar membrane, encoded by RHTO_01587 or RHTO_03399.
- phosphatidylethanolamine (1-18:0, 2-18:3) [endoplasmic reticulum membrane] ⇌ phosphatidylethanolamine (1-18:0, 2-18:3) [vacuolar membrane]. phosphatidylethanolamine (1-18:0, 2-18:3) transport, ER membrane-vacuolar membrane, no gene assigned.
- phosphatidyl-L-serine (1-18:0, 2-18:3) [endoplasmic reticulum membrane] → 0.27843 C18:3 chain [cytoplasm] + 0.78603 phosphatidyl-L-serine backbone [endoplasmic reticulum membrane] + 0.28448 C18:0 chain [cytoplasm]. phosphatidyl-L-serine (1-18:0, 2-18:3) [endoplasmic reticulum membrane] SLIME rxn, no gene assigned.